comModel (ruirnunes/MicrobialCommunity): Aminoacyl-tRNA biosynthesis
Organism: an organism or community that the file does not name
42 reactions and 46 genes.
The model file names no subsystems; reactions are grouped by the subsystem or pathway that their identifiers have in BiGG, VMH, KEGG or MetaCyc, so a group may be only a fragment of its pathway.

reaction | equation | compartment | EC | gene rule | PMID
ATP + L-Isoleucine + tRNA(Ile) => AMP + Diphosphate + L-Isoleucyl-tRNA(Ile) | C00407_L-Isoleucine + C00002_ATP + C01644_tRNA(Ile) + C00080_H+ => C00013_Diphosphate + C03127_L-Isoleucyl-tRNA(Ile) + C00020_AMP | cytoplasmic | - | Atc_1735_acaldus | -
ATP + L-Tryptophan + tRNA(Trp) => AMP + Diphosphate + L-Tryptophanyl-tRNA(Trp) | C00078_L-Tryptophan + C01652_tRNA(Trp) + C00002_ATP + C00080_H+ => C00013_Diphosphate + C00020_AMP + C03512_L-Tryptophanyl-tRNA(Trp) | cytoplasmic | - | Atc_1709_acaldus | -
tRNA(Asp) + L-Aspartate + ATP => L-Aspartyl-tRNA(Asp) + Diphosphate + AMP | C01638_tRNA(Asp) + C00049_L-Aspartate + C00002_ATP => C02984_L-Aspartyl-tRNA(Asp) + C00013_Diphosphate + C00020_AMP | cytoplasmic | - | Atc_2790_acaldus | -
ATP + L-Tyrosine + tRNA(Tyr) => AMP + Diphosphate + L-Tyrosyl-tRNA(Tyr) | C00787_tRNA(Tyr) + C00002_ATP + C00082_L-Tyrosine + C00080_H+ => C00013_Diphosphate + C00020_AMP + C02839_L-Tyrosyl-tRNA(Tyr) | cytoplasmic | - | - | -
ATP + L-Serine + tRNA(Ser) => AMP + Diphosphate + L-Seryl-tRNA(Ser) | C00065_L-Serine + C01650_tRNA(Ser) + C00002_ATP + C00080_H+ => C00013_Diphosphate + C00020_AMP + C02553_L-Seryl-tRNA(Ser) | cytoplasmic | - | Atc_2474_acaldus | -
ATP + L-Methionine + tRNA(Met) => AMP + Diphosphate + L-Methionyl-tRNA | C00073_L-Methionine + C01647_tRNA(Met) + C00002_ATP => C00013_Diphosphate + C00020_AMP + C02430_L-Methionyl-tRNA | cytoplasmic | - | - | -
ATP + L-Valine + tRNA(Val) => AMP + Diphosphate + L-Valyl-tRNA(Val) | C01653_tRNA(Val) + C00183_L-Valine + C00002_ATP + C00080_H+ => C00013_Diphosphate + C02554_L-Valyl-tRNA(Val) + C00020_AMP | cytoplasmic | - | Atc_0721_acaldus | -
ATP + Glycine + tRNA(Gly) => AMP + Diphosphate + Glycyl-tRNA(Gly) | C00037_Glycine + C01642_tRNA(Gly) + C00002_ATP + C00080_H+ => C00013_Diphosphate + C02412_Glycyl-tRNA(Gly) + C00020_AMP | cytoplasmic | - | Atc_2388_acaldus or Atc_2389_acaldus | -
ATP + L-Phenylalanine + tRNA(Phe) => AMP + Diphosphate + L-Phenylalanyl-tRNA(Phe) | C00079_L-Phenylalanine + C00002_ATP + C01648_tRNA(Phe) + C00080_H+ => C00013_Diphosphate + C00020_AMP + C03511_L-Phenylalanyl-tRNA(Phe) | cytoplasmic | - | Atc_2558_acaldus or Atc_2557_acaldus | -
ATP + L-Threonine + tRNA(Thr) => AMP + Diphosphate + L-Threonyl-tRNA(Thr) | C00188_L-Threonine + C01651_tRNA(Thr) + C00002_ATP + C00080_H+ => C00013_Diphosphate + C00020_AMP + C02992_L-Threonyl-tRNA(Thr) | cytoplasmic | - | Atc_2553_acaldus | -
ATP + L-Leucine + tRNA(Leu) => AMP + Diphosphate + L-Leucyl-tRNA | C00123_L-Leucine + C00002_ATP + C01645_tRNA(Leu) + C00080_H+ => C00013_Diphosphate + C00020_AMP + C02047_L-Leucyl-tRNA | cytoplasmic | - | Atc_0421_acaldus | -
ATP + L-Arginine + tRNA(Arg) => AMP + Diphosphate + L-Arginyl-tRNA(Arg) | C00002_ATP + C00062_L-Arginine + C01636_tRNA(Arg) + 2 C00080_H+ => C00013_Diphosphate + C02163_L-Arginyl-tRNA(Arg) + C00020_AMP | cytoplasmic | - | Atc_2846_acaldus | -
ATP + L-Aspartate + tRNA(Asn) => Diphosphate + AMP + L-Aspartyl-tRNA(Asn) | C01637_tRNA(Asn) + C00049_L-Aspartate + C00002_ATP => M8500_L-Aspartyl-tRNA(Asn) + C00013_Diphosphate + C00020_AMP | cytoplasmic | - | - | -
ATP + H2O + L-Glutamine + H+ + L-Aspartyl-tRNA(Asn) => Orthophosphate + ADP + L-Glutamate + L-Asparaginyl-tRNA(Asn) | C00064_L-Glutamine + M8500_L-Aspartyl-tRNA(Asn) + C00002_ATP + C00001 + C00080_H+ => C00008_ADP + C03402_L-Asparaginyl-tRNA(Asn) + C00009_Orthophosphate + C00025_L-Glutamate | cytoplasmic | - | Atc_2228_acaldus or Atc_2226_acaldus | -
tRNA(Gln) + ATP + L-Glutamate => Diphosphate + AMP + L-Glutamyl-tRNA(Gln) | C00002_ATP + C00025_L-Glutamate + C01640_tRNA(Gln) => C00013_Diphosphate + M8499_L-Glutamyl-tRNA(Gln) + C00020_AMP | cytoplasmic | - | Atc_1428_acaldus | -
ATP + H2O + L-Glutamine + H+ + L-Glutamyl-tRNA(Gln) => Orthophosphate + ADP + L-Glutamate + Glutaminyl-tRNA | C00064_L-Glutamine + M8499_L-Glutamyl-tRNA(Gln) + C00002_ATP + C00001 + C00080_H+ => C02282_Glutaminyl-tRNA + C00008_ADP + C00009_Orthophosphate + C00025_L-Glutamate | cytoplasmic | - | Atc_2226_acaldus or Atc_2228_acaldus or Atc_m027_acaldus or Atc_2227_acaldus | -
ATP + L-Lysine + tRNA(Lys) => AMP + Diphosphate + L-Lysyl-tRNA | C00047_L-Lysine + C01646_tRNA(Lys) + C00002_ATP + 2 C00080_H+ => C01931_L-Lysyl-tRNA + C00013_Diphosphate + C00020_AMP | cytoplasmic | - | Atc_0315_acaldus | -
ATP + L-Cysteine + tRNA(Cys) => AMP + Diphosphate + L-Cysteinyl-tRNA(Cys) | C00097_L-Cysteine + C01639_tRNA(Cys) + C00002_ATP + C00080_H+ => C00013_Diphosphate + C03125_L-Cysteinyl-tRNA(Cys) + C00020_AMP | cytoplasmic | - | Atc_1429_acaldus | -
ATP + L-Proline + tRNA(Pro) => AMP + Diphosphate + L-Prolyl-tRNA(Pro) | C01649_tRNA(Pro) + C00002_ATP + C00148_L-Proline + C00080_H+ => C00013_Diphosphate + C00020_AMP + C02702_L-Prolyl-tRNA(Pro) | cytoplasmic | - | Atc_0712_acaldus | -
ATP + L-Alanine + tRNA(Ala) => AMP + Diphosphate + L-Alanyl-tRNA | C00041_L-Alanine + C01635_tRNA(Ala) + C00002_ATP + C00080_H+ => C00886_L-Alanyl-tRNA + C00013_Diphosphate + C00020_AMP | cytoplasmic | - | Atc_1683_acaldus | -
ATP + L-Histidine + tRNA(His) => AMP + Diphosphate + L-Histidyl-tRNA(His) | C00135_L-Histidine + C01643_tRNA(His) + C00002_ATP + C00080_H+ => C02988_L-Histidyl-tRNA(His) + C00013_Diphosphate + C00020_AMP | cytoplasmic | - | Atc_1370_acaldus | -
ATP + L-Isoleucine + tRNA(Ile) => AMP + Diphosphate + L-Isoleucyl-tRNA(Ile) | C00407_L-Isoleucine + C00002_ATP + C01644_tRNA(Ile) + C00080_H+ => C00013_Diphosphate + C03127_L-Isoleucyl-tRNA(Ile) + C00020_AMP | cytoplasmic | - | Afer_1212_aferrooxidans | -
ATP + L-Tryptophan + tRNA(Trp) => AMP + Diphosphate + L-Tryptophanyl-tRNA(Trp) | C00078_L-Tryptophan + C01652_tRNA(Trp) + C00002_ATP + C00080_H+ => C00013_Diphosphate + C00020_AMP + C03512_L-Tryptophanyl-tRNA(Trp) | cytoplasmic | - | Afer_0915_aferrooxidans | -
tRNA(Asp) + L-Aspartate + ATP => L-Aspartyl-tRNA(Asp) + Diphosphate + AMP | C01638_tRNA(Asp) + C00049_L-Aspartate + C00002_ATP => C00013_Diphosphate + C02984_L-Aspartyl-tRNA(Asp) + C00020_AMP | cytoplasmic | - | Afer_0534_aferrooxidans | -
ATP + L-Tyrosine + tRNA(Tyr) => AMP + Diphosphate + L-Tyrosyl-tRNA(Tyr) | C00787_tRNA(Tyr) + C00002_ATP + C00082_L-Tyrosine + C00080_H+ => C00013_Diphosphate + C00020_AMP + C02839_L-Tyrosyl-tRNA(Tyr) | cytoplasmic | - | Afer_1624_aferrooxidans | -
ATP + L-Serine + tRNA(Ser) => AMP + Diphosphate + L-Seryl-tRNA(Ser) | C00065_L-Serine + C01650_tRNA(Ser) + C00002_ATP + C00080_H+ => C00013_Diphosphate + C00020_AMP + C02553_L-Seryl-tRNA(Ser) | cytoplasmic | - | Afer_0190_aferrooxidans | -
ATP + L-Methionine + tRNA(Met) => AMP + Diphosphate + L-Methionyl-tRNA | C00073_L-Methionine + C01647_tRNA(Met) + C00002_ATP => C00013_Diphosphate + C00020_AMP + C02430_L-Methionyl-tRNA | cytoplasmic | - | Afer_0529_aferrooxidans | -
ATP + L-Valine + tRNA(Val) => AMP + Diphosphate + L-Valyl-tRNA(Val) | C01653_tRNA(Val) + C00183_L-Valine + C00002_ATP + C00080_H+ => C00013_Diphosphate + C02554_L-Valyl-tRNA(Val) + C00020_AMP | cytoplasmic | - | Afer_0307_aferrooxidans | -
ATP + Glycine + tRNA(Gly) => AMP + Diphosphate + Glycyl-tRNA(Gly) | C00037_Glycine + C01642_tRNA(Gly) + C00002_ATP + C00080_H+ => C00013_Diphosphate + C02412_Glycyl-tRNA(Gly) + C00020_AMP | cytoplasmic | - | Afer_1263_aferrooxidans | -
ATP + L-Phenylalanine + tRNA(Phe) => AMP + Diphosphate + L-Phenylalanyl-tRNA(Phe) | C00079_L-Phenylalanine + C00002_ATP + C01648_tRNA(Phe) + C00080_H+ => C00013_Diphosphate + C00020_AMP + C03511_L-Phenylalanyl-tRNA(Phe) | cytoplasmic | - | Afer_1673_aferrooxidans or Afer_1674_aferrooxidans | -
ATP + L-Threonine + tRNA(Thr) => AMP + Diphosphate + L-Threonyl-tRNA(Thr) | C00188_L-Threonine + C01651_tRNA(Thr) + C00002_ATP + C00080_H+ => C00013_Diphosphate + C00020_AMP + C02992_L-Threonyl-tRNA(Thr) | cytoplasmic | - | Afer_1229_aferrooxidans | -
ATP + L-Leucine + tRNA(Leu) => AMP + Diphosphate + L-Leucyl-tRNA | C00123_L-Leucine + C00002_ATP + C01645_tRNA(Leu) + C00080_H+ => C00013_Diphosphate + C00020_AMP + C02047_L-Leucyl-tRNA | cytoplasmic | - | Afer_1322_aferrooxidans | -
ATP + L-Arginine + tRNA(Arg) => AMP + Diphosphate + L-Arginyl-tRNA(Arg) | C00002_ATP + C00062_L-Arginine + C01636_tRNA(Arg) + 2 C00080_H+ => C00013_Diphosphate + C02163_L-Arginyl-tRNA(Arg) + C00020_AMP | cytoplasmic | - | Afer_1815_aferrooxidans | -
L-Aspartate:tRNAAsp ligase (AMP-forming) | C01637_tRNA(Asn) + C00049_L-Aspartate + C00002_ATP => C00013_Diphosphate + M8498_L-Aspartyl-tRNA(Asn) + C00020_AMP | cytoplasmic | - | Afer_0534_aferrooxidans | -
Asp-tRNA(Asn):L-glutamine amido-ligase (ADP-forming) | C00064_L-Glutamine + M8498_L-Aspartyl-tRNA(Asn) + C00002_ATP + C00001 + C00080_H+ => C00008_ADP + C03402_L-Asparaginyl-tRNA(Asn) + C00009_Orthophosphate + C00025_L-Glutamate | cytoplasmic | - | Afer_1550_aferrooxidans | -
L-Glutamate:tRNA(Gln) ligase (AMP-forming) | C00002_ATP + C00025_L-Glutamate + C01640_tRNA(Gln) => M8497_L-Glutamyl-tRNA(Gln) + C00013_Diphosphate + C00020_AMP | cytoplasmic | - | Afer_1528_aferrooxidans | -
glutamyl-tRNA(Gln) amidotransferase | M8497_L-Glutamyl-tRNA(Gln) + C00064_L-Glutamine + C00002_ATP + C00001 + C00080_H+ => C02282_Glutaminyl-tRNA + C00008_ADP + C00009_Orthophosphate + C00025_L-Glutamate | cytoplasmic | - | Afer_1550_aferrooxidans or Afer_0232_aferrooxidans or Afer_1458_aferrooxidans or Afer_1194_aferrooxidans | -
ATP + L-Lysine + tRNA(Lys) => AMP + Diphosphate + L-Lysyl-tRNA | C00047_L-Lysine + C01646_tRNA(Lys) + C00002_ATP + C00080_H+ => C01931_L-Lysyl-tRNA + C00013_Diphosphate + C00020_AMP | cytoplasmic | - | Afer_0378_aferrooxidans or Afer_1906_aferrooxidans | -
ATP + L-Cysteine + tRNA(Cys) => AMP + Diphosphate + L-Cysteinyl-tRNA(Cys) | C00097_L-Cysteine + C01639_tRNA(Cys) + C00002_ATP + C00080_H+ => C00013_Diphosphate + C03125_L-Cysteinyl-tRNA(Cys) + C00020_AMP | cytoplasmic | - | Afer_0306_aferrooxidans | -
ATP + L-Proline + tRNA(Pro) => AMP + Diphosphate + L-Prolyl-tRNA(Pro) | C01649_tRNA(Pro) + C00002_ATP + C00148_L-Proline + C00080_H+ => C00013_Diphosphate + C00020_AMP + C02702_L-Prolyl-tRNA(Pro) | cytoplasmic | - | Afer_0634_aferrooxidans | -
ATP + L-Alanine + tRNA(Ala) => AMP + Diphosphate + L-Alanyl-tRNA | C00041_L-Alanine + C01635_tRNA(Ala) + C00002_ATP + C00080_H+ => C00886_L-Alanyl-tRNA + C00013_Diphosphate + C00020_AMP | cytoplasmic | - | Afer_0951_aferrooxidans | -
ATP + L-Histidine + tRNA(His) => AMP + Diphosphate + L-Histidyl-tRNA(His) | C00135_L-Histidine + C01643_tRNA(His) + C00002_ATP + C00080_H+ => C00013_Diphosphate + C02988_L-Histidyl-tRNA(His) + C00020_AMP | cytoplasmic | - | Afer_0082_aferrooxidans | -